Cell Wall/Membrane/Envelope Metabolism in an organism or community that the file does not name
Subsystem of SRR9205976.asm1 (Gibbons-Lab/2021_microbiome_course_data), a genome-scale metabolic model of an organism or community that the file does not name. It holds 3 reactions and 3 genes.
The model file names no subsystems; reactions are grouped by the subsystem or pathway that their identifiers have in BiGG, VMH, KEGG or MetaCyc, so a group may be only a fragment of its pathway.

1. Myo-inositol 1-phosphatase (MI1PP_1)
   H2O + 1D-myo-Inositol 1-phosphate -> Myo-Inositol + Phosphate  (cytosol)
   Genes: k141_7_34

2. UDP-N-acetylglucosamine 1-carboxyvinyltransferase (UAGCVT_1)
   Phosphoenolpyruvate + UDP-N-acetyl-D-glucosamine -> Phosphate + UDP-N-acetyl-3-O-(1-carboxyvinyl)-D-glucosamine  (cytosol)
   Genes: k141_25_99

3. UDP-N-acetylglucosamine-N-acetylmuramyl-(pentapeptide)pyrophosphoryl-undecaprenol N-acetylglucosamine transferase (UAGPT2_1)
   Undecaprenyl-diphospho-N-acetylmuramoyl-L-alanyl-gamma-D-glutamyl-L-lysyl-D-alanyl-D-alanine + UDP-N-acetyl-D-glucosamine <-> Undecaprenyl-diphospho-N-acetylmuramoyl-(N-acetylglucosamine)-L-alanyl-gamma-D-glutamyl-L-lysyl-D-alanyl-D-alanine + UDP + H+  (cytosol)
   Genes: k141_38_278